acetylene degradation in an organism or community that the file does not name
Subsystem of GCA_900200035.1 (dienerlab/2026_strain_course), a genome-scale metabolic model of an organism or community that the file does not name. It holds 23 reactions and 27 genes.

reaction | equation | compartment | EC | gene rule | PMID
rxn00225_c0: ATP:acetate phosphotransferase | ATP + Acetate <-> ADP + Acetylphosphate | cytosol | 2.7.2.1 | FZTC01000020_1_153 or FZTC01000022_1_214 or FZTC01000022_1_322 or FZTC01000022_1_323 or FZTC01000023_1_41 | -
rxn00173_c0: acetyl-CoA:phosphate acetyltransferase | Phosphate + Acetyl-CoA <-> CoA + Acetylphosphate | cytosol | 2.3.1.8 | FZTC01000022_1_215 or FZTC01000022_1_320 or FZTC01000023_1_31 | -
rxn00543_c0: Ethanol:NAD+ oxidoreductase | NAD + Ethanol <-> H+ + NADH + Acetaldehyde | cytosol | 1.1.1.1 | FZTC01000006_1_37 or FZTC01000009_1_76 or FZTC01000010_1_87 or FZTC01000012_1_157 or FZTC01000014_1_18 or FZTC01000018_1_14 or FZTC01000018_1_22 or FZTC01000019_1_132 or FZTC01000019_1_240 or FZTC01000019_1_787 or FZTC01000022_1_315 or FZTC01000023_1_36 | -
rxn00171_c0: acetaldehyde:NAD+ oxidoreductase (CoA-acetylating) | NAD + CoA + Acetaldehyde <-> H+ + NADH + Acetyl-CoA | cytosol | 1.2.1.10 | FZTC01000019_1_722 or FZTC01000019_1_787 or FZTC01000022_1_317 | -
rxn00763_c0: Glycerol:NAD+ oxidoreductase | NAD + Glycerol <-> H+ + NADH + D-Glyceraldehyde | cytosol | 1.1.1.1 | FZTC01000006_1_37 or FZTC01000009_1_76 or FZTC01000010_1_87 or FZTC01000012_1_157 or FZTC01000014_1_18 or FZTC01000015_1_1 or FZTC01000015_1_780 or FZTC01000017_1_269 or FZTC01000018_1_14 or FZTC01000018_1_22 or FZTC01000019_1_132 or FZTC01000019_1_240 or FZTC01000019_1_787 or FZTC01000022_1_271 or FZTC01000022_1_315 or FZTC01000023_1_36 or FZTC01000034_1_176 | -
rxn00869_c0: butanal:NAD+ oxidoreductase (CoA-acylating) | NAD + CoA + Butanal <-> H+ + NADH + Butyryl-CoA | cytosol | 1.2.1.10 | FZTC01000019_1_722 or FZTC01000019_1_787 or FZTC01000022_1_317 | -
rxn00985_c0: ATP:propanoate phosphotransferase | ATP + Propionate <-> ADP + Propionyl phosphate | cytosol | 2.7.2.15, 2.7.2.1 | FZTC01000020_1_153 or FZTC01000022_1_214 or FZTC01000022_1_322 or FZTC01000022_1_323 or FZTC01000023_1_41 | -
rxn01530_c0: Retinol:NAD+ oxidoreductase | NAD + Retinol <-> H+ + NADH + Retinal | cytosol | 1.1.1.1 | FZTC01000006_1_37 or FZTC01000009_1_76 or FZTC01000010_1_87 or FZTC01000012_1_157 or FZTC01000014_1_18 or FZTC01000018_1_14 or FZTC01000018_1_22 or FZTC01000019_1_132 or FZTC01000019_1_240 or FZTC01000019_1_787 or FZTC01000022_1_315 or FZTC01000023_1_36 | -
rxn01608_c0: (R)-Mevalonate:NAD+ oxidoreductase | NADH + Mevaldate -> NAD + Mevalonic acid | cytosol | 1.1.1.1 | FZTC01000006_1_37 or FZTC01000009_1_76 or FZTC01000010_1_87 or FZTC01000012_1_157 or FZTC01000014_1_18 or FZTC01000018_1_14 or FZTC01000018_1_22 or FZTC01000019_1_132 or FZTC01000019_1_240 or FZTC01000019_1_787 or FZTC01000022_1_315 or FZTC01000023_1_36 | -
rxn01710_c0: Propane-1,3-diol:NAD+ 1-oxidoreductase | H+ + NADH + Propanal <-> NAD + Optal | cytosol | 1.1.1.1 | FZTC01000006_1_37 or FZTC01000009_1_76 or FZTC01000010_1_87 or FZTC01000012_1_157 or FZTC01000014_1_18 or FZTC01000018_1_14 or FZTC01000018_1_22 or FZTC01000019_1_132 or FZTC01000019_1_240 or FZTC01000019_1_787 or FZTC01000022_1_315 or FZTC01000023_1_36 | -
rxn01902_c0: Phenylethylalcohol:NAD+ oxidoreductase | NAD + 2-phenylethanol <-> H+ + NADH + alpha-Tolualdehyde | cytosol | 1.1.1.1 | FZTC01000006_1_37 or FZTC01000009_1_76 or FZTC01000010_1_87 or FZTC01000012_1_157 or FZTC01000014_1_18 or FZTC01000018_1_14 or FZTC01000018_1_22 or FZTC01000019_1_132 or FZTC01000019_1_240 or FZTC01000019_1_787 or FZTC01000022_1_315 or FZTC01000023_1_36 | -
rxn02996_c0: 4-Hydroxyphenylethanol:NAD+ oxidoreductase | NAD + Tyrosol <-> H+ + NADH + 4-Hydroxyphenylacetaldehyde | cytosol | 1.1.1.1 | FZTC01000006_1_37 or FZTC01000009_1_76 or FZTC01000010_1_87 or FZTC01000012_1_157 or FZTC01000014_1_18 or FZTC01000018_1_14 or FZTC01000018_1_22 or FZTC01000019_1_132 or FZTC01000019_1_240 or FZTC01000019_1_787 or FZTC01000022_1_315 or FZTC01000023_1_36 | -
rxn03282_c0: rxn03282 | NAD + 5beta-Cholestane-3alpha,7alpha,26-triol <-> H+ + NADH + 3alpha,7alpha-Dihydroxy-5beta-cholestan-26-al | cytosol | 1.1.1.1 | FZTC01000006_1_37 or FZTC01000009_1_76 or FZTC01000010_1_87 or FZTC01000012_1_157 or FZTC01000014_1_18 or FZTC01000018_1_14 or FZTC01000018_1_22 or FZTC01000019_1_132 or FZTC01000019_1_240 or FZTC01000019_1_787 or FZTC01000022_1_315 or FZTC01000023_1_36 | -
rxn03333_c0: 3,4-Dihydroxyphenylethyleneglycol:NAD+ oxidoreductase | NAD + 3,4-Dihydroxyphenylethyleneglycol <-> H+ + NADH + 3,4-Dihydroxymandelaldehyde | cytosol | 1.1.1.1 | FZTC01000006_1_37 or FZTC01000009_1_76 or FZTC01000010_1_87 or FZTC01000012_1_157 or FZTC01000014_1_18 or FZTC01000018_1_14 or FZTC01000018_1_22 or FZTC01000019_1_132 or FZTC01000019_1_240 or FZTC01000019_1_787 or FZTC01000022_1_315 or FZTC01000023_1_36 | -
rxn03955_c0: 3-Methylbutanol:NAD(P) oxidoreductase | NAD + Isoamyl alcohol <-> H+ + NADH + 3-Methylbutanal | cytosol | 1.1.1.1 | FZTC01000006_1_37 or FZTC01000009_1_76 or FZTC01000010_1_87 or FZTC01000012_1_157 or FZTC01000014_1_18 or FZTC01000018_1_14 or FZTC01000018_1_22 or FZTC01000019_1_132 or FZTC01000019_1_240 or FZTC01000019_1_787 or FZTC01000022_1_315 or FZTC01000023_1_36 | -
rxn04726_c0: 1-hydroxymethylnaphthalene:NAD+ oxidoreductase | NAD + 1-Naphthalenemethanol <-> H+ + NADH + 1-Naphthaldehyde | cytosol | 1.1.1.1 | FZTC01000006_1_37 or FZTC01000009_1_76 or FZTC01000010_1_87 or FZTC01000012_1_157 or FZTC01000014_1_18 or FZTC01000018_1_14 or FZTC01000018_1_22 or FZTC01000019_1_132 or FZTC01000019_1_240 or FZTC01000019_1_787 or FZTC01000022_1_315 or FZTC01000023_1_36 | -
rxn04736_c0: (2-naphthyl)methanol:NAD+ oxidoreductase | NAD + (2-Naphthyl)methanol <-> H+ + NADH + 2-Naphthaldehyde | cytosol | 1.1.1.1 | FZTC01000006_1_37 or FZTC01000009_1_76 or FZTC01000010_1_87 or FZTC01000012_1_157 or FZTC01000014_1_18 or FZTC01000018_1_14 or FZTC01000018_1_22 or FZTC01000019_1_132 or FZTC01000019_1_240 or FZTC01000019_1_787 or FZTC01000022_1_315 or FZTC01000023_1_36 | -
rxn04908_c0: Trichloroethanol:NAD+ oxidoreductase | H+ + NADH + Chloral hydrate -> H2O + NAD + Trichloroethanol | cytosol | 1.1.1.1 | FZTC01000006_1_37 or FZTC01000009_1_76 or FZTC01000010_1_87 or FZTC01000012_1_157 or FZTC01000014_1_18 or FZTC01000018_1_14 or FZTC01000018_1_22 or FZTC01000019_1_132 or FZTC01000019_1_240 or FZTC01000019_1_787 or FZTC01000022_1_315 or FZTC01000023_1_36 | -
rxn11809_c0: alcophosphamide:NAD+ oxidoreductase | H+ + NADH + Aldophosphamide <-> NAD + Alcophosphamide | cytosol | 1.1.1.1 | FZTC01000006_1_37 or FZTC01000009_1_76 or FZTC01000010_1_87 or FZTC01000012_1_157 or FZTC01000014_1_18 or FZTC01000018_1_14 or FZTC01000018_1_22 or FZTC01000019_1_132 or FZTC01000019_1_240 or FZTC01000019_1_787 or FZTC01000022_1_315 or FZTC01000023_1_36 | -
rxn11834_c0: 2-phenyl-1,3-propanediol monocarbamate:NAD+ oxidoreductase | NAD + 2-Phenyl-1,3-propanediol monocarbamate <-> H+ + NADH + 3-Carbamoyl-2-phenylpropionaldehyde | cytosol | 1.1.1.1 | FZTC01000006_1_37 or FZTC01000009_1_76 or FZTC01000010_1_87 or FZTC01000012_1_157 or FZTC01000014_1_18 or FZTC01000018_1_14 or FZTC01000018_1_22 or FZTC01000019_1_132 or FZTC01000019_1_240 or FZTC01000019_1_787 or FZTC01000022_1_315 or FZTC01000023_1_36 | -
rxn11838_c0: 4-hydroxy-5-phenyltetrahydro-1,3-oxazin-2-one:NAD+ oxidoreductase | NAD + 4-Hydroxy-5-phenyltetrahydro-1,3-oxazin-2-one <-> H+ + NADH + 5-Phenyl-1,3-oxazinane-2,4-dione | cytosol | 1.1.1.1 | FZTC01000006_1_37 or FZTC01000009_1_76 or FZTC01000010_1_87 or FZTC01000012_1_157 or FZTC01000014_1_18 or FZTC01000018_1_14 or FZTC01000018_1_22 or FZTC01000019_1_132 or FZTC01000019_1_240 or FZTC01000019_1_787 or FZTC01000022_1_315 or FZTC01000023_1_36 | -
rxn14054_c0: trans-3-Chloro-2-propene-1-ol:NAD+ oxidoreductase | NAD + trans-3-Chloro-2-propene-1-ol <-> H+ + NADH + 3-Chloroallyl aldehyde | cytosol | 1.1.1.1 | FZTC01000006_1_37 or FZTC01000009_1_76 or FZTC01000010_1_87 or FZTC01000012_1_157 or FZTC01000014_1_18 or FZTC01000018_1_14 or FZTC01000018_1_22 or FZTC01000019_1_132 or FZTC01000019_1_240 or FZTC01000019_1_787 or FZTC01000022_1_315 or FZTC01000023_1_36 | -
rxn14089_c0: cis-3-Chloro-2-propene-1-ol:NAD+ oxidoreductase | NAD + cis-3-Chloro-2-propene-1-ol <-> H+ + NADH + cis-3-Chloroallyl aldehyde | cytosol | 1.1.1.1 | FZTC01000006_1_37 or FZTC01000009_1_76 or FZTC01000010_1_87 or FZTC01000012_1_157 or FZTC01000014_1_18 or FZTC01000018_1_14 or FZTC01000018_1_22 or FZTC01000019_1_132 or FZTC01000019_1_240 or FZTC01000019_1_787 or FZTC01000022_1_315 or FZTC01000023_1_36 | -

Genes: FZTC01000019_1_722, FZTC01000019_1_787, FZTC01000022_1_317, FZTC01000022_1_215, FZTC01000022_1_320, FZTC01000023_1_31, FZTC01000020_1_153, FZTC01000022_1_214, FZTC01000022_1_322, FZTC01000022_1_323, FZTC01000023_1_41, FZTC01000006_1_37, FZTC01000009_1_76, FZTC01000010_1_87, FZTC01000012_1_157, FZTC01000014_1_18, FZTC01000018_1_14, FZTC01000018_1_22, FZTC01000019_1_132, FZTC01000019_1_240, FZTC01000022_1_315, FZTC01000023_1_36, FZTC01000015_1_1, FZTC01000015_1_780, FZTC01000017_1_269, FZTC01000022_1_271, FZTC01000034_1_176